Organism: Homo sapiens
Category: Metabolic

Reactions and transport
1. NADH + Dihydroxyacetone phosphate + Hydrogen Ion => NAD + Glycerol 3-phosphate; catalyst: Glycerol-3-phosphate dehydrogenase [NAD(+)], cytoplasmic (GPD1)
2. Heneicosanoyl-CoA + Glycerol 3-phosphate => Coenzyme A + LPA(21:0/0:0); catalyst: Glycerol-3-phosphate acyltransferase 1, mitochondrial (GPAM)
3. LPA(21:0/0:0) + Isoheptadecanoyl-CoA => Coenzyme A + PA(21:0/i-17:0); catalyst: 1-acyl-sn-glycerol-3-phosphate acyltransferase alpha (AGPAT1)
4. Water + PA(21:0/i-17:0) => DG(21:0/i-17:0/0:0) + Phosphate; catalyst: Phosphatidate phosphatase LPIN1 (LPIN1)
5. DG(21:0/i-17:0/0:0) + Anteisopentacosanoyl-CoA => Coenzyme A + TG(21:0/i-17:0/a-25:0); catalyst: Diacylglycerol O-acyltransferase 1 (DGAT1)

Linked pathways
Glycolysis via Dihydroxyacetone phosphate

Proteins
Glycerol-3-phosphate acyltransferase 1, mitochondrial (GPAM, Q9HCL2); Glycerol-3-phosphate dehydrogenase [NAD(+)], cytoplasmic (GPD1, P21695); 1-acyl-sn-glycerol-3-phosphate acyltransferase alpha (AGPAT1, Q99943); Diacylglycerol O-acyltransferase 1 (DGAT1, O75907); Phosphatidate phosphatase LPIN1 (LPIN1, Q14693)

Metabolites
Anteisopentacosanoyl-CoA; Coenzyme A; DG(21:0/i-17:0/0:0); Dihydroxyacetone phosphate; Glycerol 3-phosphate; Heneicosanoyl-CoA; Hydrogen Ion; Isoheptadecanoyl-CoA; LPA(21:0/0:0); NAD; NADH; PA(21:0/i-17:0); Phosphate; TG(21:0/i-17:0/a-25:0); Water

Summary
A triglyceride (TG, triacylglycerol, TAG, or triacylglyceride) is an ester derived from glycerol and three fatty acids. Triglycerides are the main constituents of body fat in humans and other animals, as well as vegetable fat. They are also present in the blood to enable the bidirectional transference of adipose fat and blood glucose from the liver, and are a major component of human skin oils. (Wikipedia) De novo biosynthesis of triglycerides is also known as the phosphatidic acid pathway, and it is mainly associated with the liver and adipose tissue. All membrane-localized enzymes are coloured dark green in the image. First, dihydroxyacetone phosphate (or glycerone phosphate) from glycolysis is used by the cytosolic enzyme glycerol-3-phosphate dehydrogenase [NAD(+)] to synthesize sn-glycerol 3-phosphate. Second, the mitochondrial outer membrane enzyme glycerol-3-phosphate acyltransferase esterifies an acyl-group to the sn-1 position of sn-glycerol 3-phosphate to form 1-acyl-sn-glycerol 3-phosphate (lysophosphatidic acid or LPA). The next three steps are localized to the endoplasmic reticulum membrane. The enzyme 1-acyl-sn-glycerol-3-phosphate acyltransferase converts LPA into phosphatidic acid (1,2-diacyl-sn-glycerol 3-phosphate) by esterifying an acyl-group to the sn-2 position of the glycerol backbone. Next, magnesium-dependent phosphatidate phosphatase catalyzes the conversion of phosphatidic acid into diacylglycerol. Last, the enzyme diacylglycerol O-acyltransferase synthesizes triacylglycerol from diacylglycerol and a fatty acyl-CoA.

References
PMID 18238778, PMID 21873652, PMID 16214399, PMID 8944226, PMID 24549054, PMID 7772607, PMID 14702039, PMID 17974005

Pathway: De Novo Triacylglycerol Biosynthesis TG(21:0/i-17:0/a-25:0) (SMP0035824, PW036726)